13568_2018_635_MOESM2_ESM (zoey-rw/soil_microbe_GEMs), a genome-scale metabolic model of an organism or community that the file does not name: subsystems with one or two reactions
The model file names no subsystems; reactions are grouped by the subsystem or pathway that their identifiers have in BiGG, VMH, KEGG or MetaCyc, so a group may be only a fragment of its pathway.

Pentose and glucuronate interconversions
1. UTP:alpha-D-glucose-1-phosphate uridylyltransferase, EC 2.7.7.9
   UTP + Glucose-1-phosphate → PPi + UDP-glucose  (cytoplasm)
2. UDP-glucose:NAD + 6-oxidoreductase, EC 1.1.1.22
   2 NAD + H2O + UDP-glucose → 2 H+ + 2 NADH + UDPglucuronate  (cytoplasm)

C5-Branched dibasic acid metabolism
1. NADPH:trypanathione oxidoreductase, EC 4.1.1.6
   cis-Aconitate → CO2 + Itaconate  (cytoplasm)
2. Itaconate:CoA ligase (ADP-forming), EC 6.2.1.5
   ATP + CoA + Itaconate → Phosphate + ADP + Itaconyl-CoA  (cytoplasm)
   Genes: Nmar_1123 and Nmar_1124

rubber biosynthesis
1. CDP-2,3-bis-O-(geranylgeranyl)-sn-glycerol:L-serine 2,3-bis-O-(geranylgeranyl)-sn-glycerol phosphotransferase, EC 2.5.1.-
   Farnesyldiphosphate + Isopentenyldiphosphate ⇌ PPi + trans,trans,cis-Geranylgeranyl diphosphate  (cytoplasm)

Tropane, piperidine and pyridine alkaloid biosynthesis
1. putrescine:putrescine 4-aminobutyltransferase (ammonia-forming), EC 2.5.1.44
   2 Putrescine → NH3 + Homospermidine  (cytoplasm)

Galactose metabolism
1. UDPglucose 4-epimerase, EC 5.1.3.2
   UDP-glucose ⇌ UDP-galactose  (cytoplasm)
2. UDP-glucose:alpha-D-galactose-1-phosphate uridylyltransferase, EC 2.7.7.12
   UDP-glucose + D-Galactose 1-phosphate ⇌ Glucose-1-phosphate + UDP-galactose  (cytoplasm)
   Genes: Nmar_0538

beta-Alanine metabolism
1. L-aspartate 1-carboxy-lyase (beta-alanine-forming), EC 4.1.1.11, 4.1.1.15
   L-Aspartate → CO2 + beta-Alanine  (cytoplasm)
2. 3-Hydroxypropionyl-CoA hydro-lyase, EC 4.2.1.17, 4.2.1.116
   3-Hydroxypropanoyl-CoA → H2O + Acrylyl-CoA  (cytoplasm)
   Genes: Nmar_1308

Glycerolipid metabolism
1. D-Glyceraldehyde:NAD + oxidoreductase, EC 1.2.1.3
   NAD + H2O + D-Glyceraldehyde ⇌ H+ + NADH + Glycerate  (cytoplasm)

Tryptophan metabolism
1. R08609, EC 2.5.1.-
   indol ⇌ Indoleacetate  (cytoplasm)
2. 3-Indoleacetonitrile aminohydrolase, EC 3.5.5.1
   2 H2O + 3-Indoleacetonitrile → NH3 + Indoleacetate  (cytoplasm)
   Genes: Nmar_0650 or Nmar_1663

(aminomethyl)phosphonate degradation
1. diphosphate phosphohydrolase, EC 3.6.1.1
   H2O + PPi → 2 Phosphate  (cytoplasm)
   Genes: Nmar_1175 or Nmar_1231

D-Glutamine and D-glutamate metabolism
1. glutamate racemase, EC 5.1.1.3
   L-Glutamate ⇌ D-Glutamate  (cytoplasm)
   Genes: Nmar_0060

superoxide radicals degradation
1. superoxide:superoxide oxidoreductase, EC 1.15.1.1
   2 H+ + 2 O2- ⇌ O2 + H2O2  (cytoplasm)
   Genes: Nmar_0394

superpathway of chorismate metabolism
1. GTP 7,8-8,9-dihydrolase, EC 3.5.4.16
   H2O + GTP ⇌ 7,8-Dihydroneopterin 3'-triphosphate + Formate  (cytoplasm)
   Genes: Nmar_0038

Phosphonate and phosphinate metabolism
1. phosphoenolpyruvate 2,3-phosphonomutase, EC 5.4.2.9
   Phosphoenolpyruvate ⇌ 3-Phosphonopyruvate  (cytoplasm)
   Genes: Nmar_0160

beta-alanine biosynthesis II
1. Propanoate:CoA ligase (AMP-forming), EC 6.2.1.1, 6.2.1.17
   ATP + Propionate + CoA → AMP + PPi + Propionyl-CoA  (cytoplasm)
   Genes: Nmar_0701 or Nmar_0866

Fatty acid elongation
1. butanoyl-CoA:acetyl-CoA C-butanoyltransferase, EC 2.3.1.9, 2.3.1.16
   Acetyl-CoA + Butyryl-CoA ⇌ CoA + 3-Oxohexanoyl-CoA  (cytoplasm)
   Genes: Nmar_1631

Aminobenzoate degradation
1. Benzoyl phosphate phosphohydrolase, EC 3.6.1.7
   H2O + Benzoyl phosphate → Phosphate + Benzoate  (cytoplasm)
   Genes: Nmar_0103

Synthesis and degradation of ketone bodies
1. acetyl-CoA:acetoacetyl-CoA C-acetyltransferase (thioester-hydrolysing, carboxymethyl-forming), EC 2.3.3.10
   H2O + Acetyl-CoA + Acetoacetyl-CoA → CoA + HMG-CoA  (cytoplasm)
   Genes: Nmar_0828

Retinol metabolism
1. retinol:NAD + oxidoreductase, EC 1.1.1.1, 1.1.1.105
   NAD + Retinol ⇌ H+ + NADH + Retinal  (cytoplasm)
   Genes: Nmar_0523 or Nmar_1193

fatty acid elongation -- saturated
1. (3R)-3-Hydroxyacyl-[acyl-carrier-protein]:NADP + oxidoreductase, EC 1.1.1.100
   NADP + (R)-3-Hydroxyacyl-[acyl-carrier protein] ⇌ H+ + NADPH + 3-Oxoacyl-[acyl-carrier protein]  (cytoplasm)
   Genes: Nmar_0634

L-cysteine degradation III
1. 3-mercaptopyruvate:cyanide sulfurtransferase, EC 2.8.1.2
   HCN + Mercaptopyruvate ⇌ Pyruvate + Thiocyanate  (cytoplasm)
   Genes: Nmar_0441

superpathway of seleno-compound metabolism
1. O3-Acetyl-L-serine acetate-lyase (adding hydrogen sulfide), EC 2.5.1.47
   O-Acetyl-L-serine + Selenide → Acetate + Selenocysteine  (cytoplasm)
   Genes: Nmar_0670

Arachidonic acid metabolism
1. (5-Glutamyl)-peptide:amino-acid 5-glutamyltransferase, EC 2.3.2.2
   Leukotriene C4 + Amino acid → LTD4 + 5-L-Glutamyl amino acid  (cytoplasm)
   Genes: Nmar_1004

Benzoate degradation
1. 4-oxalocrotonate tautomerase, EC 5.3.2.-
   2-Hydroxymuconate ⇌ 4-Oxalocrotonate  (cytoplasm)
   Genes: Nmar_1634

Peptidoglycan biosynthesis
1. UDP-N-acetyl-D-glucosamine:undecaprenyl-diphospho-N-acetylmuramoyl-L-alanyl-gamma-D-glutamyl-meso-2,6-diaminopimeloyl-D-alanyl-D-alanine 4-beta-N-acetylglucosaminlytransferase, EC 2.4.1.227
   UDP-N-acetylglucosamine + Undecaprenyl-diphospho-N-acetylmuramoyl-L-alanyl-D-glutamyl-meso-2-6-diaminopimeloyl-D-alanyl-D-alanine → UDP + Undecaprenyl-diphospho-N-acetylmuramoyl--N-acetylglucosamine-L-ala-D-glu-meso-2-6-diaminopimeloyl-D-ala-D-ala  (cytoplasm)
   Genes: Nmar_0194
2. UDP-N-acetyl-D-glucosamine:N-acetyl-alpha-D-muramyl(oyl-L-Ala-gamma-D-Glu-L-Lys-D-Ala-D-Ala)-diphosphoundecaprenol 4-beta-N-acetylglucosaminlytransferase, EC 2.4.1.227
   UDP-N-acetylglucosamine + MurAc(oyl-L-Ala-D-gamma-Glu-L-Lys-D-Ala-D-Ala)-diphospho- undecaprenol → UDP + Undecaprenyl-diphospho-N-acetylmuramoyl-(N-acetylglucosamine)-L-alanyl-gamma-D-glutamyl-L-lysyl-D-alanyl-D-alanine  (cytoplasm)
   Genes: Nmar_0194

Vitamin B6 metabolism
1. O-Phospho-4-hydroxy-L-threonine phospho-lyase (adding water), EC 4.2.3.1
   H2O + 4-(Phosphonooxy)-threonine → Phosphate + 4-Hydroxy-L-threonine  (cytoplasm)
   Genes: Nmar_0833 or Nmar_1549
2. D-ribulose 5-phosphate,D-glyceraldehyde 3-phosphate pyridoxal 5'-phosphate-lyase
   L-Glutamine + Glyceraldehyde3-phosphate + D-Ribulose5-phosphate ⇌ L-Glutamate + Pyridoxal phosphate  (cytoplasm)
   Genes: Nmar_1478 and Nmar_1479

Chloroalkane and chloroalkene degradation
1. trans-3-Chloro-2-propene-1-ol:NAD + oxidoreductase, EC 1.1.1.1
   NAD + trans-3-Chloro-2-propene-1-ol ⇌ H+ + NADH + 3-Chloroallyl aldehyde  (cytoplasm)
   Genes: Nmar_0523 or Nmar_1193
2. cis-3-chloro-2-propene-1-ol:NAD + oxidoreductase, EC 1.1.1.1
   NAD + cis-3-Chloro-2-propene-1-ol ⇌ H+ + NADH + cis-3-Chloroallyl aldehyde  (cytoplasm)
   Genes: Nmar_0523 or Nmar_1193

Xylene degradation
1. 4-hydroxy-2-oxohexanoate pyruvate-lyase (propanal-forming), EC 4.1.3.39
   Pyruvate + Propanal ⇌ 4-Hydroxy-2-oxohexanoate  (cytoplasm)

Butirosin and neomycin biosynthesis
1. FMNH2:NAD + oxidoreductase, EC 1.5.1.39, 1.5.1.41, 1.5.1.42, 1.5.1.-
   NAD + FMNH2 ⇌ H+ + NADH + FMN  (cytoplasm)
   Genes: Nmar_1737

Biosynthesis of ansamycins
1. sedoheptulose-7-phosphate:D-glyceraldehyde-3-phosphate glycolaldehydetransferase, EC 2.2.1.1
   ribose-5-phosphate + Aminofructose 6-phosphate ⇌ Sedoheptulose7-phosphate + Iminoerythrose 4-phosphate  (cytoplasm)
   Genes: Nmar_0299 and Nmar_0300

Naphthalene degradation
1. 1-hydroxymethylnaphthalene:NAD + oxidoreductase, EC 1.1.1.1
   NAD + 1-Naphthalenemethanol ⇌ H+ + NADH + 1-Naphthaldehyde  (cytoplasm)
   Genes: Nmar_0523 or Nmar_1193
2. (2-naphthyl)methanol:NAD + oxidoreductase, EC 1.1.1.1
   NAD + (2-Naphthyl)methanol ⇌ H+ + NADH + 2-Naphthaldehyde  (cytoplasm)
   Genes: Nmar_0523 or Nmar_1193

Metabolism of xenobiotics by cytochrome P450
1. alcohol dehydrogenase (glycerol), EC 1.1.1.1
   H+ + NADH + Chloral hydrate ⇌ NAD + H2O + Trichloroethanol  (cytoplasm)
   Genes: Nmar_0523 or Nmar_1193

pyrroloquinoline quinone biosynthesis
1. 6-(2-Amino-2-carboxyethyl)-7,8-dioxo-7,8-dihydroquinoline-2,4-dicarboxylate:oxygen oxidoreductase (cyclizing), EC 1.3.3.11
   3 O2 + 6-(2-Amino-2-carboxyethyl)-7,8-dioxo-1,2,3,4,7,8-hexahydroquinoline- 2,4-dicarboxylate → 2 H2O + 2 H2O2 + Pyrroloquinoline-quinone  (cytoplasm)
   Genes: Nmar_0288

hypusine biosynthesis
1. spermidine:NAD + oxidoreductase, EC 2.5.1.46
   NAD + Spermidine ⇌ H+ + NADH + Dehydrospermidine  (cytoplasm)
   Genes: Nmar_0648 or Nmar_0928

UREA CYCLE
1. carbamoyl-phosphate synthase (glutamine-hydrolysing), EC 6.3.5.5
   2 ATP + NH3 + H2CO3 → Phosphate + 2 ADP + Carbamoylphosphate  (cytoplasm)
   Genes: Nmar_1085 and Nmar_1086

Biosynthesis of unsaturated fatty acids
1. rxn07573, EC 1.1.1.-
   H+ + NADPH + 3-Oxostearoyl-CoA ⇌ NADP + 3-Hydroxystearoyl-CoA  (cytoplasm)
   Genes: Nmar_0173 or Nmar_0634

L-glutamate degradation V (via hydroxyglutarate)
1. NAD-binding D-isomer specific 2-hydroxyacid dehydrogenase, EC 1.1.1.95
   NAD + 2-Hydroxyglutarate ⇌ H+ + NADH + 2-Oxoglutarate  (cytoplasm)
   Genes: Nmar_1258

Butanoate metabolism
1. succinate-semialdehyde:NADP + oxidoreductase (CoA-acylating), EC 1.2.1.76
   H+ + Succinyl-CoA + NADPH → CoA + NADP + 4-Oxobutanoate  (cytoplasm)
   Genes: Nmar_1608
2. 4-hydroxybutanoate:NADP + oxidoreductase, EC 1.1.1.-
   H+ + NADPH + 4-Oxobutanoate → NADP + 4-Hydroxybutanoate  (cytoplasm)
   Genes: Nmar_0161 or Nmar_1110

ATP biosynthesis
1. ATP synthase (four protons for one ATP), EC 3.6.3.14, 7.1.2.2
   Phosphate + ADP + 4 H+ → H2O + ATP + 3 H+  (cytoplasm)
   Genes: Nmar_1688 and Nmar_1689 and Nmar_1690 and Nmar_1691 and Nmar_1692 and Nmar_1693

L-lysine biosynthesis V
1. rxn04659, EC 2.6.1.-
   L-Glutamate + N2-Acetyl-L-aminoadipate semialdehyde ⇌ 2-Oxoglutarate + N2-Acetyl-L-lysine  (cytoplasm)

6-hydroxymethyl-dihydropterin diphosphate biosynthesis II (Methanocaldococcus)
1. GTP 7,8-8,9-dihydrolase (cyclizing, formate-releasing, diphosphate-releasing), EC 3.5.4.39
   H2O + GTP → PPi + Formate + 7,8-Dihydroneopterin 2',3'-cyclic phosphate  (cytoplasm)
2. 7,8-dihydro-D-neopterin 2',3'-cyclic phosphate phosphodiesterase, EC 3.1.4.56
   H2O + 7,8-Dihydroneopterin 2',3'-cyclic phosphate → Dihydroneopterin phosphate  (cytoplasm)

homospermidine biosynthesis
1. UDP diphosphohydrolase, EC 2.5.1.44, 2.5.1.45
   Putrescine + Spermidine → Homospermidine + 1,3-Propanediamine  (cytoplasm)

superpathway of purine nucleotides de novo biosynthesis II
1. glycinamide ribonucleotide transformylase, EC 2.1.2.-
   ATP + Formate + GAR → Phosphate + ADP + N-Formyl-GAR  (cytoplasm)

adenosylcobalamin biosynthesis II (aerobic)
1. S-adenosyl-L-methionine:uroporphyrinogen-III C-methyltransferase, EC 2.1.1.107
   UroporphyrinogenIII + S-Adenosyl-L-methionine → S-Adenosyl-homocysteine + Precorrin 1  (cytoplasm)
   Genes: Nmar_0492 or Nmar_0511 or Nmar_0669
2. S-adenosyl-L-methionine:precorrin-1 C-methyltransferase, EC 2.1.1.107
   S-Adenosyl-L-methionine + Precorrin 1 → S-Adenosyl-homocysteine + Precorrin 2  (cytoplasm)
   Genes: Nmar_0492 or Nmar_0669

chlorate reduction
1. chloride:oxygen oxidoreductase, EC 1.13.11.49
   O2 + Cl- ⇌ Chlorite  (cytoplasm)
   Genes: Nmar_0515

aminopropanol phosphate biosynthesis II
1. L-2-amino-3-oxobutanoate decarboxylation (spontaneous), EC 1.1.1.381
   L-2-Amino-acetoacetate → CO2 + Aminoacetone  (cytoplasm)

5'-deoxyadenosine degradation II
1. 5'-deoxyadenosine nuclosidase, EC 2.4.2.28
   H2O + 5'-Deoxyadenosine ⇌ Adenine + 5'-deoxyribose  (cytoplasm)
   Genes: Nmar_1401

Cofactor biosynthesis: Vitamin B12
1. precorrin-6A synthase (deacetylating);, EC 2.1.1.152
   H2O + S-Adenosyl-L-methionine + Precorrin 5 → Acetate + 2 H+ + S-Adenosyl-homocysteine + Precorrin 6A  (cytoplasm)